Limonene and pinene degradation in Butyrivibrio proteoclasticus (strain ATCC 51982 / DSM 14932 / B316)
Subsystem of Path2Models BMID000000141921, a genome-scale metabolic model of Butyrivibrio proteoclasticus (strain ATCC 51982 / DSM 14932 / B316). It holds 1 reaction and 1 gene.
The model assigns no subsystems; reactions are grouped by the KEGG pathway of their KEGG reaction, so a group may be only a fragment of its pathway. Arrows are two-way because the pipeline did not curate directions.

1. Aldehyde:NAD+ oxidoreductase (MNXR4546_i), EC 1.2.1.3
   H2O + perillyl aldehyde + NAD(+) <=> 2 H(+) + NADH(2-) + perillate  (intracellular)
   Genes: bpr_I1005